Phosphatidylethanolamine Biosynthesis PE(20:4(8Z,11Z,14Z,17Z)/18:1(11Z)) (PW152363)

Organism: Bos taurus
Category: Metabolic
Propagated by homology from PW016455

Description
Phosphatidylethanolamines (PE) are a class of phospholipids that incorporate a phosphoric acid headgroup into a diacylglycerol backbone. They are the second most abundant phospholipid in eukaryotic cell membranes, and contrary to phosphatidylcholine, it is concentrated with phosphatidylserine in the cell membrane's inner leaflet. In Homo sapiens, there exist two phosphatidylethanolamine biosynthesis pathways. In the visualization, all enzymes that are dark green in colour are membrane-localized. The first pathway synthesizes phosphatidylethanolamine from ethanolamine via the Kennedy pathway. First, the cytosol-localized enzyme choline/ethanolamine kinase catalyzes the conversion of choline into phosphocholine. Second, choline-phosphate cytidylyltransferase, localized to the endoplasmic reticulum membrane, catalyzes the conversion of phosphocholine to CDP-choline. Last, choline/ethanolaminephosphotransferase catalyzes phosphatidylcholine biosynthesis from CDP-choline. It requires either magnesium or manganese ions as cofactors. Phosphatidylethanolamine is also synthesized from phosphatidylserine at the mitochondrial inner membrane by phosphatidylserine decarboxylase. Phosphatidylserine, itself, is synthesized using a base-exchange reaction with phosphatidylcholine. This reaction is catalyzed by phosphatidylserine synthase which is located in the endoplasmic reticulum membrane.

Reactions among these elements
1. Ethanolamine + Adenosine triphosphate => O-Phosphoethanolamine + Adenosine diphosphate + Hydrogen Ion; enzyme: Choline/ethanolamine kinase
2. Cytidine triphosphate + O-Phosphoethanolamine => Pyrophosphate + CDP-ethanolamine; enzyme: Ethanolamine-phosphate cytidylyltransferase (PCYT2)
3. CDP-ethanolamine + DG(20:4(8Z,11Z,14Z,17Z)/18:1(11Z)/0:0) => Cytidine monophosphate + PE(20:4(8Z,11Z,14Z,17Z)/18:1(11Z)); enzyme: Choline/ethanolaminephosphotransferase
4. PC(20:4(8Z,11Z,14Z,17Z)/18:1(11Z)) + L-Serine => Choline + PS(20:4(8Z,11Z,14Z,17Z)/18:1(11Z)); enzyme: Phosphatidylserine synthase
5. PS(20:4(8Z,11Z,14Z,17Z)/18:1(11Z)) => PE(20:4(8Z,11Z,14Z,17Z)/18:1(11Z)) + Carbon dioxide; enzyme: Phosphatidylserine decarboxylase

Proteins
Ethanolamine-phosphate cytidylyltransferase (PCYT2, Q5EA75)

Metabolites
Adenosine diphosphate; Adenosine triphosphate; Carbon dioxide; CDP-ethanolamine; Choline; Cytidine monophosphate; Cytidine triphosphate; DG(20:4(8Z,11Z,14Z,17Z)/18:1(11Z)/0:0); Ethanolamine; Hydrogen Ion; L-Serine; O-Phosphoethanolamine; PC(20:4(8Z,11Z,14Z,17Z)/18:1(11Z)); PE(20:4(8Z,11Z,14Z,17Z)/18:1(11Z)); Phosphatidylcholine; PS(20:4(8Z,11Z,14Z,17Z)/18:1(11Z)); Pyrophosphate